Exchange and demand reactions in Lactiplantibacillus plantarum
Subsystem of Lactobacillus plantarum strain CNW10 (Tjmoutinho/Lactobacillus), a genome-scale metabolic model of Lactiplantibacillus plantarum. It holds 101 reactions.

Boundary reactions, extracellular, both ways: H+; L-methionine R-oxide; Pb; Glycine; L-alanylglycine; ala-L-Thr-L; ala-L-glu-L; Salicin; Cd2+; GLUM; D-Fructose; Glycerol-3-phosphate; H2O; L-Glutamate; Na+; Cu2+; L-Arabinose; D-Mannitol; Cys-Gly; GLCN; NH3; Fe2+; Maltose; Glycerol; Gly-Met; Phosphate; L-Methionine; Choline sulfate; Zn2+; Choline; ala-L-asp-L; Sucrose; Dulcose; Gly-Phe; D-Serine; L-Serine; Xylose; Ferrichrome; D-Methionine; N-Acetyl-D-glucosamine; Butyro-betaine; Gly-Cys; Ursin; XAN; Gly-Gln; Allantoin; Riboflavin; Sorbitol; D-Alanine; Galactose; L-Malate; 2-Oxoglutarate; Cytosine; Mg; D-Mannose; Thiamin; L-Lactate; L-Lysine; BET; Gly-Tyr; fe3; Mn2+; Co2+; ARSENOBETAINE; L-Methionine S-oxide; Hg2+; Ala-Leu; gly-asp-L; D-Glucose; TRHL; D-Ribose; HYXN; crotonobetaine; gly-pro-L; Gly-Leu; BIOT; O2; gly-glu-L; Ala-Gln; Uracil; L-Glutamine; met-L-ala-L; gly-asn-L; K+; Ala-His; CELB; CO2; Cl-; Ca2+; Lanosterol; L-Isoleucine; L-Valine; ocdca; Sulfate; Spermidine; Menaquinone 7; PAN; Heme; Nicotinamide ribonucleotide; Folate.

Boundary reactions, cytosol, both ways: Biomass.